B2M13 (sirno/niche_expansion_data): Transport, Inner Membrane (part 1 of 2)
Organism: an organism or community that the file does not name
213 reactions and 165 genes.
The model file names no subsystems; reactions are grouped by the subsystem or pathway that their identifiers have in BiGG, VMH, KEGG or MetaCyc, so a group may be only a fragment of its pathway.

1. 1,2 diacylglycerol transport via flipping (periplasm to cytoplasm, n-C16:1)
   1,2-Diacyl-sn-glycerol (dihexadec-9-enoyl, n-C16:1) [periplasm] => 1,2-Diacyl-sn-glycerol (dihexadec-9-enoyl, n-C16:1) [cytosol]

2. 1,2 diacylglycerol transport via flipping (periplasm to cytoplasm, n-C18:1)
   1,2-Diacyl-sn-glycerol (dioctadec-11-enoyl, n-C18:1) [periplasm] => 1,2-Diacyl-sn-glycerol (dioctadec-11-enoyl, n-C18:1) [cytosol]

3. (S)-Propane-1,2-diol facilitated transport (periplasm)
   (S)-Propane-1,2-diol [periplasm] <=> (S)-Propane-1,2-diol [cytosol]

4. 2-Acyl-sn-glycero-3-phosphoethanolamine (n-C12:0) transporter via facilitated diffusion (periplasm)
   2-Acyl-sn-glycero-3-phosphoethanolamine (n-C12:0) [periplasm] => 2-Acyl-sn-glycero-3-phosphoethanolamine (n-C12:0) [cytosol]

5. 2-Acyl-sn-glycero-3-phosphoethanolamine (n-C14:0) transporter via facilitated diffusion (periplasm)
   2-Acyl-sn-glycero-3-phosphoethanolamine (n-C14:0) [periplasm] => 2-Acyl-sn-glycero-3-phosphoethanolamine (n-C14:0) [cytosol]

6. 2-Acyl-sn-glycero-3-phosphoethanolamine (n-C14:1) transporter via facilitated diffusion (periplasm)
   2-Acyl-sn-glycero-3-phosphoethanolamine (n-C14:1) [periplasm] => 2-Acyl-sn-glycero-3-phosphoethanolamine (n-C14:1) [cytosol]

7. 2-Acyl-sn-glycero-3-phosphoethanolamine (n-C16:0) transporter via facilitated diffusion (periplasm)
   2-Acyl-sn-glycero-3-phosphoethanolamine (n-C16:0) [periplasm] => 2-Acyl-sn-glycero-3-phosphoethanolamine (n-C16:0) [cytosol]

8. 2-Acyl-sn-glycero-3-phosphoethanolamine (n-C16:1) transporter via facilitated diffusion (periplasm)
   2-Acyl-sn-glycero-3-phosphoethanolamine (n-C16:1) [periplasm] => 2-Acyl-sn-glycero-3-phosphoethanolamine (n-C16:1) [cytosol]

9. 2-Acyl-sn-glycero-3-phosphoethanolamine (n-C18:0) transporter via facilitated diffusion (periplasm)
   2-Acyl-sn-glycero-3-phosphoethanolamine (n-C18:0) [periplasm] => 2-Acyl-sn-glycero-3-phosphoethanolamine (n-C18:0) [cytosol]

10. 2-Acyl-sn-glycero-3-phosphoethanolamine (n-C18:1) transporter via facilitated diffusion (periplasm)
   2-Acyl-sn-glycero-3-phosphoethanolamine (n-C18:1) [periplasm] => 2-Acyl-sn-glycero-3-phosphoethanolamine (n-C18:1) [cytosol]

11. 2-Acyl-sn-glycero-3-phosphoglycerol (n-C12:0) transporter via facilitated diffusion (periplasm)
   2-Acyl-sn-glycero-3-phosphoglycerol (n-C12:0) [periplasm] => 2-Acyl-sn-glycero-3-phosphoglycerol (n-C12:0) [cytosol]

12. 2-Acyl-sn-glycero-3-phosphoglycerol (n-C14:0) transporter via facilitated diffusion (periplasm)
   2-Acyl-sn-glycero-3-phosphoglycerol (n-C14:0) [periplasm] => 2-Acyl-sn-glycero-3-phosphoglycerol (n-C14:0) [cytosol]

13. 2-Acyl-sn-glycero-3-phosphoglycerol (n-C14:1) transporter via facilitated diffusion (periplasm)
   2-Acyl-sn-glycero-3-phosphoglycerol (n-C14:1) [periplasm] => 2-Acyl-sn-glycero-3-phosphoglycerol (n-C14:1) [cytosol]

14. 2-Acyl-sn-glycero-3-phosphoglycerol (n-C16:0) transporter via facilitated diffusion (periplasm)
   2-Acyl-sn-glycero-3-phosphoglycerol (n-C16:0) [periplasm] => 2-Acyl-sn-glycero-3-phosphoglycerol (n-C16:0) [cytosol]

15. 2-Acyl-sn-glycero-3-phosphoglycerol (n-C16:1) transporter via facilitated diffusion (periplasm)
   2-Acyl-sn-glycero-3-phosphoglycerol (n-C16:1) [periplasm] => 2-Acyl-sn-glycero-3-phosphoglycerol (n-C16:1) [cytosol]

16. 2-Acyl-sn-glycero-3-phosphoglycerol (n-C18:0) transporter via facilitated diffusion (periplasm)
   2-Acyl-sn-glycero-3-phosphoglycerol (n-C18:0) [periplasm] => 2-Acyl-sn-glycero-3-phosphoglycerol (n-C18:0) [cytosol]

17. 2-Acyl-sn-glycero-3-phosphoglycerol (n-C18:1) transporter via facilitated diffusion (periplasm)
   2-Acyl-sn-glycero-3-phosphoglycerol (n-C18:1) [periplasm] => 2-Acyl-sn-glycero-3-phosphoglycerol (n-C18:1) [cytosol]

18. 2DHGLCNkt tpp
   H+ [periplasm] + 2-Dehydro-D-gluconate [periplasm] => H+ [cytosol] + 2-Dehydro-D-gluconate [cytosol]

19. H+/Isovalerate symport (periplasm)
   H+ [periplasm] + 3-Methylbutanoic acid [periplasm] => H+ [cytosol] + 3-Methylbutanoic acid [cytosol]
   Genes: SEED_fig_6666666_289157_peg_1493

20. Na+/Isovalerate symport (periplasm)
   Sodium [periplasm] + 3-Methylbutanoic acid [periplasm] => Sodium [cytosol] + 3-Methylbutanoic acid [cytosol]
   Genes: SEED_fig_6666666_289157_peg_1493

21. 4 hydroxyphenylacetate transport in via proton symport periplasm
   H+ [periplasm] + 4-Hydroxyphenylacetate [periplasm] => H+ [cytosol] + 4-Hydroxyphenylacetate [cytosol]
   Genes: SEED_fig_6666666_289157_peg_2707

22. 4-hydroxy-L-threonine transport
   H+ [periplasm] + 4-Hydroxy-L-threonine [periplasm] <=> 4-Hydroxy-L-threonine [cytosol] + H+ [cytosol]

23. 5-Dehydro-D-gluconate transport via proton symport, reversible (periplasm)
   5-Dehydro-D-gluconate [periplasm] + H+ [periplasm] <=> 5-Dehydro-D-gluconate [cytosol] + H+ [cytosol]
   Genes: SEED_fig_6666666_289157_peg_3367

24. Acetoacetate transport via proton symport  (periplasm)
   Acetoacetate [periplasm] + H+ [periplasm] <=> Acetoacetate [cytosol] + H+ [cytosol]
   Genes: SEED_fig_6666666_289157_peg_1305

25. Acetaldehyde reversible transport (periplasm)
   Acetaldehyde [periplasm] <=> Acetaldehyde [cytosol]
   Genes: none (spontaneous)

26. N-Acetyl-D-glucosamine transport via PEP:Pyr PTS  (periplasm)
   Phosphoenolpyruvate [cytosol] + N-Acetyl-D-glucosamine [periplasm] => N-Acetyl-D-glucosamine 6-phosphate [cytosol] + Pyruvate [cytosol]
   Genes: SEED_fig_6666666_289157_peg_1132

27. Pyruvate reversible transport via proton symport (periplasm)
   H+ [periplasm] + Pyruvate [periplasm] <=> H+ [cytosol] + Pyruvate [cytosol]
   Genes: SEED_fig_6666666_289157_peg_1493

28. N-acetylmuramate transport via PEP:Pyr PTS (periplasm)
   Phosphoenolpyruvate [cytosol] + N-Acetylmuramate [periplasm] => N-acetylmuramate 6-phosphate [cytosol] + Pyruvate [cytosol]
   Genes: SEED_fig_6666666_289157_peg_1132

29. O-Acetyl-L-serine export via facilitated transport
   O-Acetyl-L-serine [cytosol] => O-Acetyl-L-serine [periplasm]
   Genes: SEED_fig_6666666_289157_peg_1309 or SEED_fig_6666666_289157_peg_1800 or SEED_fig_6666666_289157_peg_699

30. Acetate reversible transport via proton symport (periplasm)
   Acetate [periplasm] + H+ [periplasm] <=> Acetate [cytosol] + H+ [cytosol]
   Genes: SEED_fig_6666666_289157_peg_1493

31. Na+/Acetate symport (periplasm)
   Acetate [periplasm] + Sodium [periplasm] <=> Acetate [cytosol] + Sodium [cytosol]
   Genes: SEED_fig_6666666_289157_peg_1493

32. Adenine transport via proton symport (reversible) (periplasm)
   Adenine [periplasm] + H+ [periplasm] <=> Adenine [cytosol] + H+ [cytosol]
   Genes: SEED_fig_6666666_289157_peg_2481 or SEED_fig_6666666_289157_peg_595

33. L-alanine transport via ABC system (periplasm)
   ATP [cytosol] + H2O [cytosol] + L-Alanine [periplasm] => ADP [cytosol] + L-Alanine [cytosol] + H+ [cytosol] + Phosphate [cytosol]
   Genes: (SEED_fig_6666666_289157_peg_1262 and SEED_fig_6666666_289157_peg_414) or (SEED_fig_6666666_289157_peg_3277 and SEED_fig_6666666_289157_peg_3278 and SEED_fig_6666666_289157_peg_3281) or (SEED_fig_6666666_289157_peg_3277 and SEED_fig_6666666_289157_peg_3278 and SEED_fig_6666666_289157_peg_3280 and SEED_fig_6666666_289157_peg_3281)

34. D-alanyl-D-alanine (DalaDala) transport via ABC system (periplasm)
   ATP [cytosol] + H2O [cytosol] + D-Alanyl-D-alanine [periplasm] => ADP [cytosol] + D-Alanyl-D-alanine [cytosol] + H+ [cytosol] + Phosphate [cytosol]
   Genes: SEED_fig_6666666_289157_peg_1855 or (SEED_fig_6666666_289157_peg_1858 and SEED_fig_6666666_289157_peg_3064) or (SEED_fig_6666666_289157_peg_1858 and SEED_fig_6666666_289157_peg_3064 and SEED_fig_6666666_289157_peg_3066) or (SEED_fig_6666666_289157_peg_1858 and SEED_fig_6666666_289157_peg_3063 and SEED_fig_6666666_289157_peg_3064 and SEED_fig_6666666_289157_peg_3066) or (SEED_fig_6666666_289157_peg_3063 and SEED_fig_6666666_289157_peg_3064 and SEED_fig_6666666_289157_peg_3066 and SEED_fig_6666666_289157_peg_3067)

35. L-alanine transport in via sodium symport (periplasm)
   L-Alanine [periplasm] + Sodium [periplasm] => L-Alanine [cytosol] + Sodium [cytosol]
   Genes: SEED_fig_6666666_289157_peg_2507

36. Allantoin transport in via proton symport (periplasm)
   Allantoin [periplasm] + H+ [periplasm] <=> Allantoin [cytosol] + H+ [cytosol]
   Genes: SEED_fig_6666666_289157_peg_1571

37. L-asparagine reversible transport via proton symport (periplasm)
   L-Asparagine [periplasm] + H+ [periplasm] <=> L-Asparagine [cytosol] + H+ [cytosol]

38. Arsenite efflux via ATP hydrolysis (periplasm), EC 3.6.3.16
   Arsenite [cytosol] + ATP [cytosol] + H2O [cytosol] => ADP [cytosol] + H+ [cytosol] + Phosphate [cytosol] + Arsenite [periplasm]
   Genes: SEED_fig_6666666_289157_peg_2551

39. Arsenate reversible transport via symport (periplasm)
   H+ [periplasm] + Arsenate [periplasm] <=> Arsenate [cytosol] + H+ [cytosol]

40. L-aspartate transport via ABC system (periplasm), EC 3.6.3.21
   ATP [cytosol] + H2O [cytosol] + L-Aspartate [periplasm] => ADP [cytosol] + L-Aspartate [cytosol] + H+ [cytosol] + Phosphate [cytosol]
   Genes: SEED_fig_6666666_289157_peg_2774 or (SEED_fig_6666666_289157_peg_2859 and SEED_fig_6666666_289157_peg_2860 and SEED_fig_6666666_289157_peg_2861 and SEED_fig_6666666_289157_peg_2862)

41. L-aspartate transport in via proton symport (periplasm)
   L-Aspartate [periplasm] + H+ [periplasm] => L-Aspartate [cytosol] + H+ [cytosol]
   Genes: SEED_fig_6666666_289157_peg_1844

42. Butanesulfonate transport via ABC system (periplasm)
   ATP [cytosol] + H2O [cytosol] + Butanesulfonate [periplasm] => ADP [cytosol] + Butanesulfonate [cytosol] + H+ [cytosol] + Phosphate [cytosol]
   Genes: SEED_fig_6666666_289157_peg_165 or SEED_fig_6666666_289157_peg_1809 or SEED_fig_6666666_289157_peg_1893 or SEED_fig_6666666_289157_peg_4 or (SEED_fig_6666666_289157_peg_165 and SEED_fig_6666666_289157_peg_1808) or (SEED_fig_6666666_289157_peg_165 and SEED_fig_6666666_289157_peg_1894)

43. Butyrate transport via proton symport, reversible (periplasm)
   Butyrate (n-C4:0) [periplasm] + H+ [periplasm] <=> Butyrate (n-C4:0) [cytosol] + H+ [cytosol]
   Genes: SEED_fig_6666666_289157_peg_1305 or SEED_fig_6666666_289157_peg_1493

44. Butyrate transport via sodium symport (periplasm)
   Butyrate (n-C4:0) [periplasm] + Sodium [periplasm] => Butyrate (n-C4:0) [cytosol] + Sodium [cytosol]
   Genes: SEED_fig_6666666_289157_peg_1493

45. Benzyl alcohol transport in via proton symport (periplasm)
   H+ [periplasm] + Benzyl alcohol [periplasm] => H+ [cytosol] + Benzyl alcohol [cytosol]

46. Cadmium (Cd+2) transport out via proton antiport (periplasm)
   Cadmium [cytosol] + H+ [periplasm] + Potassium [periplasm] => H+ [cytosol] + Potassium [cytosol] + Cadmium [periplasm]
   Genes: SEED_fig_6666666_289157_peg_163 or (SEED_fig_6666666_289157_peg_1038 and SEED_fig_6666666_289157_peg_462) or (SEED_fig_6666666_289157_peg_1038 and SEED_fig_6666666_289157_peg_163 and SEED_fig_6666666_289157_peg_462)

47. L-Cysteinylglycine (Cys-Gly) transport via ABC system (periplasm)
   ATP [cytosol] + H2O [cytosol] + Cys-Gly [periplasm] => ADP [cytosol] + Cys-Gly [cytosol] + H+ [cytosol] + Phosphate [cytosol]
   Genes: (SEED_fig_6666666_289157_peg_1858 and SEED_fig_6666666_289157_peg_3064) or (SEED_fig_6666666_289157_peg_1858 and SEED_fig_6666666_289157_peg_3064 and SEED_fig_6666666_289157_peg_3066) or (SEED_fig_6666666_289157_peg_1858 and SEED_fig_6666666_289157_peg_3063 and SEED_fig_6666666_289157_peg_3064 and SEED_fig_6666666_289157_peg_3066) or (SEED_fig_6666666_289157_peg_3063 and SEED_fig_6666666_289157_peg_3064 and SEED_fig_6666666_289157_peg_3066 and SEED_fig_6666666_289157_peg_3067)

48. Choline transport via ABC system (periplasm)
   ATP [cytosol] + H2O [cytosol] + Choline [periplasm] => ADP [cytosol] + Choline [cytosol] + H+ [cytosol] + Phosphate [cytosol]
   Genes: SEED_fig_6666666_289157_peg_630 or (SEED_fig_6666666_289157_peg_444 and SEED_fig_6666666_289157_peg_445 and SEED_fig_6666666_289157_peg_446) or (SEED_fig_6666666_289157_peg_444 and SEED_fig_6666666_289157_peg_446 and SEED_fig_6666666_289157_peg_447)

49. Choline transport via proton symport (periplasm)
   Choline [periplasm] + H+ [periplasm] => Choline [cytosol] + H+ [cytosol]
   Genes: SEED_fig_6666666_289157_peg_2388 or SEED_fig_6666666_289157_peg_960

50. Chitobiose transport via PEP:Pyr PTS (periplasm)
   Phosphoenolpyruvate [cytosol] + N,N'-diacetylchitobiose [periplasm] => Diacetylchitobiose-6-phosphate [cytosol] + Pyruvate [cytosol]
   Genes: SEED_fig_6666666_289157_peg_1132

51. CO2 transporter via diffusion (periplasm)
   CO2 [periplasm] <=> CO2 [cytosol]
   Genes: none (spontaneous)

52. Cobalt transport out via proton antiporter (periplasm)
   Co2+ [cytosol] + H+ [periplasm] + Potassium [periplasm] => H+ [cytosol] + Potassium [cytosol] + Co2+ [periplasm]
   Genes: SEED_fig_6666666_289157_peg_163 or (SEED_fig_6666666_289157_peg_1038 and SEED_fig_6666666_289157_peg_462) or (SEED_fig_6666666_289157_peg_1038 and SEED_fig_6666666_289157_peg_163 and SEED_fig_6666666_289157_peg_462)

53. L-carnitine transport via ABC system (periplasm)
   ATP [cytosol] + H2O [cytosol] + L-Carnitine [periplasm] => ADP [cytosol] + L-Carnitine [cytosol] + H+ [cytosol] + Phosphate [cytosol]
   Genes: (SEED_fig_6666666_289157_peg_1870 and SEED_fig_6666666_289157_peg_1871) or (SEED_fig_6666666_289157_peg_1869 and SEED_fig_6666666_289157_peg_1870 and SEED_fig_6666666_289157_peg_1871) or (SEED_fig_6666666_289157_peg_1869 and SEED_fig_6666666_289157_peg_1871 and SEED_fig_6666666_289157_peg_427) or (SEED_fig_6666666_289157_peg_444 and SEED_fig_6666666_289157_peg_445 and SEED_fig_6666666_289157_peg_446) or (SEED_fig_6666666_289157_peg_444 and SEED_fig_6666666_289157_peg_446 and SEED_fig_6666666_289157_peg_447)

54. L-carnitine outward transport (H+ antiport)
   L-Carnitine [periplasm] + H+ [periplasm] <=> L-Carnitine [cytosol] + H+ [cytosol]
   Genes: SEED_fig_6666666_289157_peg_2162 or SEED_fig_6666666_289157_peg_3331

55. D-carnitine transport via ABC system (periplasm)
   ATP [cytosol] + H2O [cytosol] + D-Carnitine [periplasm] => ADP [cytosol] + D-Carnitine [cytosol] + H+ [cytosol] + Phosphate [cytosol]
   Genes: (SEED_fig_6666666_289157_peg_1870 and SEED_fig_6666666_289157_peg_1871) or (SEED_fig_6666666_289157_peg_1869 and SEED_fig_6666666_289157_peg_1870 and SEED_fig_6666666_289157_peg_1871) or (SEED_fig_6666666_289157_peg_1869 and SEED_fig_6666666_289157_peg_1871 and SEED_fig_6666666_289157_peg_427)

56. D-carnitine outward transport (H+ antiport)
   D-Carnitine [periplasm] + H+ [periplasm] <=> D-Carnitine [cytosol] + H+ [cytosol]
   Genes: SEED_fig_6666666_289157_peg_2162 or SEED_fig_6666666_289157_peg_3331

57. Carnitine/butyrobetaine antiporter (periplasm)
   Gamma-butyrobetaine [cytosol] + L-Carnitine [periplasm] => L-Carnitine [cytosol] + Gamma-butyrobetaine [periplasm]

58. Cytosine transport in via proton symport (periplasm)
   Cytosine [periplasm] + H+ [periplasm] => Cytosine [cytosol] + H+ [cytosol]
   Genes: SEED_fig_6666666_289157_peg_3196

59. Crotonobetaine transport via ABC system (periplasm)
   ATP [cytosol] + H2O [cytosol] + Crotonobetaine [periplasm] => ADP [cytosol] + Crotonobetaine [cytosol] + H+ [cytosol] + Phosphate [cytosol]
   Genes: (SEED_fig_6666666_289157_peg_1870 and SEED_fig_6666666_289157_peg_1871) or (SEED_fig_6666666_289157_peg_1869 and SEED_fig_6666666_289157_peg_1870 and SEED_fig_6666666_289157_peg_1871) or (SEED_fig_6666666_289157_peg_1869 and SEED_fig_6666666_289157_peg_1871 and SEED_fig_6666666_289157_peg_427)

60. Cronobetaine outward transport (H+ antiport)
   Crotonobetaine [periplasm] + H+ [periplasm] <=> Crotonobetaine [cytosol] + H+ [cytosol]
   Genes: SEED_fig_6666666_289157_peg_2162 or SEED_fig_6666666_289157_peg_3331

61. Copper transport via ABC system (periplasm), EC 3.6.3.4
   ATP [cytosol] + H2O [cytosol] + Cu2+ [periplasm] => ADP [cytosol] + Cu2+ [cytosol] + H+ [cytosol] + Phosphate [cytosol]
   Genes: SEED_fig_6666666_289157_peg_1016

62. Cyanate transport via proton symport (periplasm)
   Cyanate [periplasm] + H+ [periplasm] => Cyanate [cytosol] + H+ [cytosol]
   Genes: SEED_fig_6666666_289157_peg_3534

63. D-cysteine uptake via ABC system (periplasm)
   ATP [cytosol] + H2O [cytosol] + D-Cysteine [periplasm] => ADP [cytosol] + D-Cysteine [cytosol] + H+ [cytosol] + Phosphate [cytosol]

64. 2-dehydro-3-deoxy-D-gluconate transport via proton symport, reversible (periplasm)
   2-Dehydro-3-deoxy-D-gluconate [periplasm] + H+ [periplasm] <=> 2-Dehydro-3-deoxy-D-gluconate [cytosol] + H+ [cytosol]

65. D-lactate transport via proton symport (periplasm)
   H+ [periplasm] + D-Lactate [periplasm] <=> H+ [cytosol] + D-Lactate [cytosol]
   Genes: SEED_fig_6666666_289157_peg_1556

66. Ethanol reversible transport via diffusion (periplasm)
   Ethanol [periplasm] <=> Ethanol [cytosol]
   Genes: none (spontaneous)

67. Formaldehyde transport via diffusion (periplasm)
   Formaldehyde [periplasm] <=> Formaldehyde [cytosol]
   Genes: none (spontaneous)

68. Iron(II) transport out via antiport (periplasm)
   Fe2+ [cytosol] + H+ [periplasm] + Potassium [periplasm] => H+ [cytosol] + Potassium [cytosol] + Fe2+ [periplasm]
   Genes: SEED_fig_6666666_289157_peg_163 or (SEED_fig_6666666_289157_peg_1038 and SEED_fig_6666666_289157_peg_462) or (SEED_fig_6666666_289157_peg_1038 and SEED_fig_6666666_289157_peg_163 and SEED_fig_6666666_289157_peg_462)

69. Enterochelin transport2 via ABC system periplasm
   ATP [cytosol] + Enterochelin [cytosol] + H2O [cytosol] => ADP [cytosol] + H+ [cytosol] + Phosphate [cytosol] + Enterochelin [periplasm]
   Genes: SEED_fig_6666666_289157_peg_2796

70. Fructose transport via PEP:Pyr PTS (f6p generating) (periplasm)
   Phosphoenolpyruvate [cytosol] + D-Fructose [periplasm] => D-Fructose 6-phosphate [cytosol] + Pyruvate [cytosol]
   Genes: SEED_fig_6666666_289157_peg_1132

71. D-fructose transport via PEP:Pyr PTS (periplasm)
   Phosphoenolpyruvate [cytosol] + D-Fructose [periplasm] => D-Fructose 1-phosphate [cytosol] + Pyruvate [cytosol]
   Genes: SEED_fig_6666666_289157_peg_1132

72. D-fructuronate transport via proton symport, reversible (periplasm)
   D-Fructuronate [periplasm] + H+ [periplasm] <=> D-Fructuronate [cytosol] + H+ [cytosol]

73. Sn-glycerol-3-phosphocholine transport via ABC system (periplasm)
   ATP [cytosol] + H2O [cytosol] + Sn-Glycero-3-phosphocholine [periplasm] => ADP [cytosol] + Sn-Glycero-3-phosphocholine [cytosol] + H+ [cytosol] + Phosphate [cytosol]
   Genes: SEED_fig_6666666_289157_peg_41 and SEED_fig_6666666_289157_peg_42 and SEED_fig_6666666_289157_peg_43 and SEED_fig_6666666_289157_peg_44

74. Sn-glycerol-3-phosphoethanolamine transport via ABC system (periplasm)
   ATP [cytosol] + H2O [cytosol] + Sn-Glycero-3-phosphoethanolamine [periplasm] => ADP [cytosol] + Sn-Glycero-3-phosphoethanolamine [cytosol] + H+ [cytosol] + Phosphate [cytosol]
   Genes: SEED_fig_6666666_289157_peg_41 and SEED_fig_6666666_289157_peg_42 and SEED_fig_6666666_289157_peg_43 and SEED_fig_6666666_289157_peg_44

75. Sn-glycerol-3-phosphoglycerol transport via ABC system (periplasm)
   ATP [cytosol] + H2O [cytosol] + Glycerophosphoglycerol [periplasm] => ADP [cytosol] + Glycerophosphoglycerol [cytosol] + H+ [cytosol] + Phosphate [cytosol]
   Genes: SEED_fig_6666666_289157_peg_41 and SEED_fig_6666666_289157_peg_42 and SEED_fig_6666666_289157_peg_43 and SEED_fig_6666666_289157_peg_44

76. Sn-glycerol-3-phosphoethanolamine transport via ABC system (periplasm)
   ATP [cytosol] + H2O [cytosol] + Sn-Glycero-3-phospho-1-inositol [periplasm] => ADP [cytosol] + Sn-Glycero-3-phospho-1-inositol [cytosol] + H+ [cytosol] + Phosphate [cytosol]
   Genes: SEED_fig_6666666_289157_peg_41 and SEED_fig_6666666_289157_peg_42 and SEED_fig_6666666_289157_peg_43 and SEED_fig_6666666_289157_peg_44

77. Sn-glycerol-3-phosphoserine transport via ABC system (periplasm)
   ATP [cytosol] + H2O [cytosol] + Glycerophosphoserine [periplasm] => ADP [cytosol] + Glycerophosphoserine [cytosol] + H+ [cytosol] + Phosphate [cytosol]
   Genes: SEED_fig_6666666_289157_peg_41 and SEED_fig_6666666_289157_peg_42 and SEED_fig_6666666_289157_peg_43 and SEED_fig_6666666_289157_peg_44

78. D-galactose transport via ABC system (periplasm), EC 3.6.3.17
   ATP [cytosol] + H2O [cytosol] + D-Galactose [periplasm] => ADP [cytosol] + D-Galactose [cytosol] + H+ [cytosol] + Phosphate [cytosol]
   Genes: SEED_fig_6666666_289157_peg_2660 or SEED_fig_6666666_289157_peg_3105 or (SEED_fig_6666666_289157_peg_2660 and SEED_fig_6666666_289157_peg_3105)

79. D-galactonate transport via proton symport (periplasm)
   D-Galactonate [periplasm] + H+ [periplasm] => D-Galactonate [cytosol] + H+ [cytosol]

80. D-glucosamine transport via PEP:Pyr PTS (periplasm)
   Phosphoenolpyruvate [cytosol] + D-Glucosamine [periplasm] => D-Glucosamine 6-phosphate [cytosol] + Pyruvate [cytosol]
   Genes: SEED_fig_6666666_289157_peg_1132

81. D-glucose transport via ABC system (periplasm), EC 3.6.3.17
   ATP [cytosol] + H2O [cytosol] + D-Glucose [periplasm] => ADP [cytosol] + D-Glucose [cytosol] + H+ [cytosol] + Phosphate [cytosol]
   Genes: SEED_fig_6666666_289157_peg_2660 or SEED_fig_6666666_289157_peg_3256

82. D-gluconate transport via proton symport, reversible (periplasm)
   D-Gluconate [periplasm] + H+ [periplasm] <=> D-Gluconate [cytosol] + H+ [cytosol]
   Genes: SEED_fig_6666666_289157_peg_3367 or SEED_fig_6666666_289157_peg_969

83. D-glucose transport via PEP:Pyr PTS (periplasm)
   Phosphoenolpyruvate [cytosol] + D-Glucose [periplasm] => D-Glucose 6-phosphate [cytosol] + Pyruvate [cytosol]
   Genes: SEED_fig_6666666_289157_peg_1132

84. D-glucarate transport via proton symport, reversible (periplasm)
   D-Glucarate [periplasm] + H+ [periplasm] <=> D-Glucarate [cytosol] + H+ [cytosol]

85. D-glucose transport in via proton symport (periplasm)
   D-Glucose [periplasm] + H+ [periplasm] => D-Glucose [cytosol] + H+ [cytosol]
   Genes: SEED_fig_6666666_289157_peg_3251

86. L-glutamine transport via ABC system (periplasm), EC 3.6.3.21
   ATP [cytosol] + H2O [cytosol] + L-Glutamine [periplasm] => ADP [cytosol] + L-Glutamine [cytosol] + H+ [cytosol] + Phosphate [cytosol]
   Genes: (SEED_fig_6666666_289157_peg_1262 and SEED_fig_6666666_289157_peg_414) or (SEED_fig_6666666_289157_peg_2466 and SEED_fig_6666666_289157_peg_2468) or (SEED_fig_6666666_289157_peg_2466 and SEED_fig_6666666_289157_peg_2775 and SEED_fig_6666666_289157_peg_2776) or (SEED_fig_6666666_289157_peg_2774 and SEED_fig_6666666_289157_peg_2775 and SEED_fig_6666666_289157_peg_2776)

87. L-glutamate transport via ABC system (periplasm), EC 3.6.3.21
   ATP [cytosol] + H2O [cytosol] + L-Glutamate [periplasm] => ADP [cytosol] + L-Glutamate [cytosol] + H+ [cytosol] + Phosphate [cytosol]
   Genes: SEED_fig_6666666_289157_peg_2774 or (SEED_fig_6666666_289157_peg_2859 and SEED_fig_6666666_289157_peg_2860 and SEED_fig_6666666_289157_peg_2861 and SEED_fig_6666666_289157_peg_2862)

88. L-glutamate transport via proton symport, reversible (periplasm)
   L-Glutamate [periplasm] + H+ [periplasm] <=> L-Glutamate [cytosol] + H+ [cytosol]
   Genes: SEED_fig_6666666_289157_peg_1844 or (SEED_fig_6666666_289157_peg_2487 and SEED_fig_6666666_289157_peg_2903)

89. Na+/glutamate symport (periplasm)
   L-Glutamate [periplasm] + Sodium [periplasm] => L-Glutamate [cytosol] + Sodium [cytosol]
   Genes: SEED_fig_6666666_289157_peg_706

90. Glycine betaine transport via ABC system (periplasm)
   ATP [cytosol] + H2O [cytosol] + Glycine betaine [periplasm] => ADP [cytosol] + Glycine betaine [cytosol] + H+ [cytosol] + Phosphate [cytosol]
   Genes: SEED_fig_6666666_289157_peg_51 or SEED_fig_6666666_289157_peg_630 or (SEED_fig_6666666_289157_peg_444 and SEED_fig_6666666_289157_peg_445 and SEED_fig_6666666_289157_peg_446) or (SEED_fig_6666666_289157_peg_444 and SEED_fig_6666666_289157_peg_446 and SEED_fig_6666666_289157_peg_447)

91. Glycine betaine transport via proton symport (periplasm)
   Glycine betaine [periplasm] + H+ [periplasm] => Glycine betaine [cytosol] + H+ [cytosol]
   Genes: SEED_fig_6666666_289157_peg_3331

92. Sn-Glycerol 2-phosphate transport via ABC system (periplasm)
   ATP [cytosol] + H2O [cytosol] + Glycerol 2-phosphate [periplasm] => ADP [cytosol] + Glycerol 2-phosphate [cytosol] + H+ [cytosol] + Phosphate [cytosol]
   Genes: SEED_fig_6666666_289157_peg_41 and SEED_fig_6666666_289157_peg_42 and SEED_fig_6666666_289157_peg_43 and SEED_fig_6666666_289157_peg_44

93. Sn-Glycerol 3-phosphate transport via ABC system (periplasm), EC 3.6.3.20
   ATP [cytosol] + H2O [cytosol] + Glycerol 3-phosphate [periplasm] => ADP [cytosol] + Glycerol 3-phosphate [cytosol] + H+ [cytosol] + Phosphate [cytosol]
   Genes: SEED_fig_6666666_289157_peg_41 and SEED_fig_6666666_289157_peg_42 and SEED_fig_6666666_289157_peg_43 and SEED_fig_6666666_289157_peg_44

94. Glycolate transport via proton symport, reversible (periplasm)
   Glycolate [periplasm] + H+ [periplasm] <=> Glycolate [cytosol] + H+ [cytosol]
   Genes: SEED_fig_6666666_289157_peg_1556

95. Glycerol transport via channel (periplasm)
   Glycerol [cytosol] <=> Glycerol [periplasm]
   Genes: none (spontaneous)

96. Glycine transport in via sodium symport (periplasm)
   Glycine [periplasm] + Sodium [periplasm] => Glycine [cytosol] + Sodium [cytosol]
   Genes: SEED_fig_6666666_289157_peg_2507

97. Guanine transport in via proton symport (periplasm)
   Guanine [periplasm] + H+ [periplasm] => Guanine [cytosol] + H+ [cytosol]
   Genes: SEED_fig_6666666_289157_peg_2481

98. Guanine transport via diffusion (periplasm)
   Guanine [periplasm] <=> Guanine [cytosol]
   Genes: SEED_fig_6666666_289157_peg_2481

99. H2O transport via diffusion (periplasm)
   H2O [periplasm] <=> H2O [cytosol]
   Genes: none (spontaneous)

100. H2s transport (periplasm)
   Hydrogen sulfide [cytosol] => Hydrogen sulfide [periplasm]
   Genes: none (spontaneous)

101. Hydrogen transport diffusion (periplasm)
   H2 [periplasm] <=> H2 [cytosol]
   Genes: none (spontaneous)

102. Hexanoate transport via proton symport, reversible (periplasm)
   H+ [periplasm] + Hexanoate (n-C6:0) [periplasm] <=> H+ [cytosol] + Hexanoate (n-C6:0) [cytosol]
   Genes: SEED_fig_6666666_289157_peg_1305

103. L-histidine transport via ABC system (periplasm), EC 3.6.3.21
   ATP [cytosol] + H2O [cytosol] + L-Histidine [periplasm] => ADP [cytosol] + H+ [cytosol] + L-Histidine [cytosol] + Phosphate [cytosol]
   Genes: (SEED_fig_6666666_289157_peg_1000 and SEED_fig_6666666_289157_peg_932) or (SEED_fig_6666666_289157_peg_1262 and SEED_fig_6666666_289157_peg_414) or (SEED_fig_6666666_289157_peg_2410 and SEED_fig_6666666_289157_peg_934) or (SEED_fig_6666666_289157_peg_2466 and SEED_fig_6666666_289157_peg_2468) or (SEED_fig_6666666_289157_peg_932 and SEED_fig_6666666_289157_peg_934) or (SEED_fig_6666666_289157_peg_1000 and SEED_fig_6666666_289157_peg_931 and SEED_fig_6666666_289157_peg_932) or (SEED_fig_6666666_289157_peg_2410 and SEED_fig_6666666_289157_peg_932 and SEED_fig_6666666_289157_peg_934) or (SEED_fig_6666666_289157_peg_930 and SEED_fig_6666666_289157_peg_932 and SEED_fig_6666666_289157_peg_934) or (SEED_fig_6666666_289157_peg_932 and SEED_fig_6666666_289157_peg_934 and SEED_fig_6666666_289157_peg_999) or (SEED_fig_6666666_289157_peg_2859 and SEED_fig_6666666_289157_peg_2860 and SEED_fig_6666666_289157_peg_2861 and SEED_fig_6666666_289157_peg_2862)

104. L-homoserineserine efflux via proton symport
   L-Homoserine [cytosol] + H+ [periplasm] => H+ [cytosol] + L-Homoserine [periplasm]
   Genes: SEED_fig_6666666_289157_peg_1744 or SEED_fig_6666666_289157_peg_2566

105. L-idonate transport via proton symport, reversible (periplasm), EC 3.6.3
   H+ [periplasm] + L-Idonate [periplasm] <=> H+ [cytosol] + L-Idonate [cytosol]
   Genes: SEED_fig_6666666_289157_peg_3367

106. L-isoleucine transport via ABC system (periplasm)
   ATP [cytosol] + H2O [cytosol] + L-Isoleucine [periplasm] => ADP [cytosol] + H+ [cytosol] + L-Isoleucine [cytosol] + Phosphate [cytosol]
   Genes: (SEED_fig_6666666_289157_peg_1258 and SEED_fig_6666666_289157_peg_1261 and SEED_fig_6666666_289157_peg_1262) or (SEED_fig_6666666_289157_peg_3277 and SEED_fig_6666666_289157_peg_3278 and SEED_fig_6666666_289157_peg_3281) or (SEED_fig_6666666_289157_peg_2859 and SEED_fig_6666666_289157_peg_2860 and SEED_fig_6666666_289157_peg_2861 and SEED_fig_6666666_289157_peg_2862) or (SEED_fig_6666666_289157_peg_3277 and SEED_fig_6666666_289157_peg_3278 and SEED_fig_6666666_289157_peg_3280 and SEED_fig_6666666_289157_peg_3281) or (SEED_fig_6666666_289157_peg_3277 and SEED_fig_6666666_289157_peg_3278 and SEED_fig_6666666_289157_peg_3279 and SEED_fig_6666666_289157_peg_3280 and SEED_fig_6666666_289157_peg_3281)

107. L-isoleucine reversible transport via proton symport (periplasm)
   H+ [periplasm] + L-Isoleucine [periplasm] <=> H+ [cytosol] + L-Isoleucine [cytosol]
   Genes: SEED_fig_6666666_289157_peg_1706

108. Indole transport via proton symport, irreversible (periplasm)
   H+ [cytosol] + Indole [cytosol] => H+ [periplasm] + Indole [periplasm]
   Genes: SEED_fig_6666666_289157_peg_3523 or (SEED_fig_6666666_289157_peg_1181 and SEED_fig_6666666_289157_peg_3523) or (SEED_fig_6666666_289157_peg_3523 and SEED_fig_6666666_289157_peg_3524) or (SEED_fig_6666666_289157_peg_1181 and SEED_fig_6666666_289157_peg_3523 and SEED_fig_6666666_289157_peg_3524)

109. Na+/myo-inositol symporter (periplasm)
   Myo-Inositol [periplasm] + Sodium [periplasm] => Myo-Inositol [cytosol] + Sodium [cytosol]
   Genes: SEED_fig_6666666_289157_peg_2111

110. KDO(2)-lipid IV A transport via ABC system (periplasm)
   ATP [cytosol] + H2O [cytosol] + KDO(2)-lipid IV(A) [cytosol] => ADP [cytosol] + H+ [cytosol] + Phosphate [cytosol] + KDO(2)-lipid IV(A) [periplasm]
   Genes: SEED_fig_6666666_289157_peg_2796 or SEED_fig_6666666_289157_peg_908

111. L-alanyl-D-glutamate transport in via proton symport (periplasm)
   L-alanine-D-glutamate [periplasm] + H+ [periplasm] => L-alanine-D-glutamate [cytosol] + H+ [cytosol]
   Genes: SEED_fig_6666666_289157_peg_2146

112. L-alanyl-L-glutamate transport in via proton symport (periplasm)
   L-alanine-L-glutamate [periplasm] + H+ [periplasm] => L-alanine-L-glutamate [cytosol] + H+ [cytosol]
   Genes: SEED_fig_6666666_289157_peg_2146

113. Lactose transport via proton aniport (periplasm)
   Lactose [cytosol] + H+ [periplasm] => H+ [cytosol] + Lactose [periplasm]
   Genes: SEED_fig_6666666_289157_peg_1806 or SEED_fig_6666666_289157_peg_3356

114. L-leucine transport via ABC system (periplasm)
   ATP [cytosol] + H2O [cytosol] + L-Leucine [periplasm] => ADP [cytosol] + H+ [cytosol] + L-Leucine [cytosol] + Phosphate [cytosol]
   Genes: (SEED_fig_6666666_289157_peg_1262 and SEED_fig_6666666_289157_peg_414) or (SEED_fig_6666666_289157_peg_1258 and SEED_fig_6666666_289157_peg_1261 and SEED_fig_6666666_289157_peg_1262) or (SEED_fig_6666666_289157_peg_3277 and SEED_fig_6666666_289157_peg_3278 and SEED_fig_6666666_289157_peg_3280) or (SEED_fig_6666666_289157_peg_3277 and SEED_fig_6666666_289157_peg_3278 and SEED_fig_6666666_289157_peg_3281) or (SEED_fig_6666666_289157_peg_2859 and SEED_fig_6666666_289157_peg_2860 and SEED_fig_6666666_289157_peg_2861 and SEED_fig_6666666_289157_peg_2862) or (SEED_fig_6666666_289157_peg_3277 and SEED_fig_6666666_289157_peg_3278 and SEED_fig_6666666_289157_peg_3279 and SEED_fig_6666666_289157_peg_3280) or (SEED_fig_6666666_289157_peg_3277 and SEED_fig_6666666_289157_peg_3278 and SEED_fig_6666666_289157_peg_3280 and SEED_fig_6666666_289157_peg_3281) or (SEED_fig_6666666_289157_peg_3277 and SEED_fig_6666666_289157_peg_3278 and SEED_fig_6666666_289157_peg_3279 and SEED_fig_6666666_289157_peg_3280 and SEED_fig_6666666_289157_peg_3281)

115. L-leucine reversible transport via proton symport (periplasm)
   H+ [periplasm] + L-Leucine [periplasm] <=> H+ [cytosol] + L-Leucine [cytosol]
   Genes: SEED_fig_6666666_289157_peg_1706

116. L-lactate reversible transport via proton symport (periplasm)
   H+ [periplasm] + L-Lactate [periplasm] <=> H+ [cytosol] + L-Lactate [cytosol]
   Genes: SEED_fig_6666666_289157_peg_1556

117. Maltohexaose transport via ABC system (periplasm)
   ATP [cytosol] + H2O [cytosol] + Maltohexaose [periplasm] => ADP [cytosol] + H+ [cytosol] + Maltohexaose [cytosol] + Phosphate [cytosol]
   Genes: SEED_fig_6666666_289157_peg_1752

118. D-mannose transport via PEP:Pyr PTS (periplasm)
   Phosphoenolpyruvate [cytosol] + D-Mannose [periplasm] => D-Mannose 6-phosphate [cytosol] + Pyruvate [cytosol]
   Genes: SEED_fig_6666666_289157_peg_1132

119. Methanol reversible transport via diffusion (periplasm)
   Methanol [periplasm] <=> Methanol [cytosol]
   Genes: none (spontaneous)

120. L-methionine transport via ABC system (periplasm)
   ATP [cytosol] + H2O [cytosol] + L-Methionine [periplasm] => ADP [cytosol] + H+ [cytosol] + L-Methionine [cytosol] + Phosphate [cytosol]
   Genes: (SEED_fig_6666666_289157_peg_597 and SEED_fig_6666666_289157_peg_598) or (SEED_fig_6666666_289157_peg_597 and SEED_fig_6666666_289157_peg_599) or (SEED_fig_6666666_289157_peg_597 and SEED_fig_6666666_289157_peg_598 and SEED_fig_6666666_289157_peg_599) or (SEED_fig_6666666_289157_peg_2859 and SEED_fig_6666666_289157_peg_2860 and SEED_fig_6666666_289157_peg_2861 and SEED_fig_6666666_289157_peg_2862)